Microbial metabolism in diverse environments - Streptomyces cyaneochromogenes (part 1 of 3)
KEGG pathway scya01120
Organism: Streptomyces cyaneochromogenes (Prokaryotes > Bacteria > Actinomycetota > Streptomyces)
Derived from the reference map by orthology, which does not show that the pathway is active here.
Class: Pathway map

Pentose phosphate pathway (Pentose phosphate cycle) (module M00004, complete in this genome)
(1) beta-D-Glucose 6-phosphate <=> D-Glucono-1,5-lactone 6-phosphate. beta-D-Glucose 6-phosphate + NADP+ <=> D-Glucono-1,5-lactone 6-phosphate + NADPH + H+ (R02736, EC 1.1.1.363, 1.1.1.49). Catalysed by glucose-6-phosphate 1-dehydrogenase: EJ357_11185, EJ357_39795. Alternatively: beta-D-Glucose 6-phosphate + NAD+ <=> D-Glucono-1,5-lactone 6-phosphate + NADH + H+ (R10907, EC 1.1.1.363). Catalysed by glucose-6-phosphate 1-dehydrogenase: EJ357_11185, EJ357_39795.
(2) D-Glucono-1,5-lactone 6-phosphate <=> 6-Phospho-D-gluconate. D-Glucono-1,5-lactone 6-phosphate + H2O <=> 6-Phospho-D-gluconate (R02035, EC 3.1.1.31). Catalysed by 6-phosphogluconolactonase: pgl (EJ357_11195); 6-phosphogluconolactonase: EJ357_03525.
(3) 6-Phospho-D-gluconate <=> D-Ribulose 5-phosphate. 6-Phospho-D-gluconate + NADP+ <=> D-Ribulose 5-phosphate + CO2 + NADPH + H+ (R01528, EC 1.1.1.44). Catalysed by 6-phosphogluconate dehydrogenase: gndA (EJ357_04955), gnd (EJ357_23295), gnd (EJ357_39780). Alternatively: 6-Phospho-D-gluconate + NAD+ <=> D-Ribulose 5-phosphate + CO2 + NADH + H+ (R10221, EC 1.1.1.343). Catalysed by 6-phosphogluconate dehydrogenase: gndA, gnd.
(4) D-Ribulose 5-phosphate <=> D-Xylulose 5-phosphate (R01529, EC 5.1.3.1). Catalysed by ribulose-phosphate 3-epimerase: rpe (EJ357_08130).
(5) From the product of step 3: D-Ribulose 5-phosphate <=> D-Ribose 5-phosphate. D-Ribose 5-phosphate <=> D-Ribulose 5-phosphate (R01056, EC 5.3.1.6). Catalysed by ribose 5-phosphate isomerase B: EJ357_15745, EJ357_41880.
(6) D-Ribose 5-phosphate + D-Xylulose 5-phosphate <=> Sedoheptulose 7-phosphate + D-Glyceraldehyde 3-phosphate. Sedoheptulose 7-phosphate + D-Glyceraldehyde 3-phosphate <=> D-Ribose 5-phosphate + D-Xylulose 5-phosphate (R01641, EC 2.2.1.1). Catalysed by transketolase: EJ357_11175, EJ357_38890, EJ357_39805.
(7) Sedoheptulose 7-phosphate + D-Glyceraldehyde 3-phosphate <=> D-Erythrose 4-phosphate + D-Fructose 6-phosphate (R08575, EC 2.2.1.2). Catalysed by transaldolase: tal (EJ357_11180), tal (EJ357_39800).
(8) D-Erythrose 4-phosphate + D-Xylulose 5-phosphate <=> D-Fructose 6-phosphate + D-Glyceraldehyde 3-phosphate. D-Fructose 6-phosphate + D-Glyceraldehyde 3-phosphate <=> D-Erythrose 4-phosphate + D-Xylulose 5-phosphate (R01067, EC 2.2.1.1). Catalysed by transketolase: EJ357_11175, EJ357_38890, EJ357_39805.
(9) D-Fructose 6-phosphate <=> alpha-D-Glucose 6-phosphate. alpha-D-Glucose 6-phosphate <=> D-Fructose 6-phosphate (R13199, EC 5.3.1.9). Catalysed by glucose-6-phosphate isomerase: EJ357_11245, EJ357_39785.
(10) alpha-D-Glucose 6-phosphate <=> beta-D-Glucose 6-phosphate (R02739, EC 5.3.1.9). Catalysed by glucose-6-phosphate isomerase: EJ357_11245, EJ357_39785.

Ectoine biosynthesis, aspartate => ectoine (module M00033, complete in this genome)
(1) L-Aspartate <=> 4-Phospho-L-aspartate. ATP + L-Aspartate <=> ADP + 4-Phospho-L-aspartate (R00480, EC 2.7.2.4). Catalysed by aspartate kinase: EJ357_25520.
(2) 4-Phospho-L-aspartate <=> L-Aspartate 4-semialdehyde. L-Aspartate 4-semialdehyde + Orthophosphate + NADP+ <=> 4-Phospho-L-aspartate + NADPH + H+ (R02291, EC 1.2.1.11). Catalysed by aspartate-semialdehyde dehydrogenase: EJ357_15945, EJ357_25525.
(3) L-Aspartate 4-semialdehyde <=> L-2,4-Diaminobutanoate. L-Glutamate + L-Aspartate 4-semialdehyde <=> 2-Oxoglutarate + L-2,4-Diaminobutanoate (R06977, EC 2.6.1.76). Catalysed by diaminobutyrate-2-oxoglutarate transaminase: ectB (EJ357_10695), EJ357_34185.
(4) L-2,4-Diaminobutanoate <=> N(gamma)-Acetyldiaminobutyrate. L-2,4-Diaminobutanoate + Acetyl-CoA <=> N(gamma)-Acetyldiaminobutyrate + CoA (R06978, EC 2.3.1.178). Catalysed by L-2,4-diaminobutyric acid acetyltransferase: ectA (EJ357_10690).
(5) N(gamma)-Acetyldiaminobutyrate <=> Ectoine. N(gamma)-Acetyldiaminobutyrate <=> H2O + Ectoine (R06979, EC 4.2.1.108). Catalysed by L-ectoine synthase: EJ357_10700.

Assimilatory sulfate reduction, sulfate => H2S (module M00176, complete in this genome)
(1) Sulfate <=> Adenylyl sulfate. ATP + Sulfate <=> Diphosphate + Adenylyl sulfate (R00529, EC 2.7.7.4). Catalysed by sulfate adenylyltransferase subunit 1: EJ357_36450; sulfate adenylyltransferase subunit 2: cysD (EJ357_36455).
(2) Adenylyl sulfate <=> 3'-Phosphoadenylyl sulfate. ATP + Adenylyl sulfate <=> ADP + 3'-Phosphoadenylyl sulfate (R00509, EC 2.7.1.25). Catalysed by adenylylsulfate kinase: cysC (EJ357_36460).
(3) 3'-Phosphoadenylyl sulfate <=> Sulfite. Thioredoxin + 3'-Phosphoadenylyl sulfate <=> Thioredoxin disulfide + Sulfite + Adenosine 3',5'-bisphosphate (R02021, EC 1.8.4.8). Catalysed by phosphoadenosine phosphosulfate reductase: EJ357_36465.
(4) Sulfite <=> Hydrogen sulfide. Hydrogen sulfide + 3 NADP+ + 3 H2O <=> Sulfite + 3 NADPH + 3 H+ (R00858, EC 1.8.1.2). Catalysed by sulfite reductase (NADPH) flavoprotein alpha-component: EJ357_34970. Alternatively: Hydrogen sulfide + 6 Oxidized ferredoxin + 3 H2O <=> Sulfite + 6 Reduced ferredoxin + 6 H+ (R00859, EC 1.8.7.1). Catalysed by sulfite reductase (ferredoxin): EJ357_36475.

Dissimilatory nitrate reduction, nitrate => ammonia (module M00530, complete in this genome)
(1) Nitrate <=> Nitrite. Nitrite + Acceptor + H2O <=> Nitrate + Reduced acceptor (R00798, EC 1.7.99.-). Catalysed by assimilatory nitrate reductase electron transfer subunit: EJ357_14770; nitrate reductase / nitrite oxidoreductase, alpha subunit: EJ357_39095; nitrate reductase / nitrite oxidoreductase, beta subunit: narH (EJ357_39090); assimilatory nitrate reductase catalytic subunit: EJ357_14730; nitrate reductase gamma subunit: narI (EJ357_39080). Alternatively: Nitrate + Hydroquinone <=> Nitrite + Quinone + H2O (R09497, EC 1.7.5.1). Catalysed by nitrate reductase / nitrite oxidoreductase, alpha subunit: EJ357_39095; nitrate reductase / nitrite oxidoreductase, beta subunit: narH; nitrate reductase gamma subunit: narI.
(2) Nitrite <=> Ammonia. Ammonia + 3 NAD+ + 2 H2O <=> Nitrite + 3 NADH + 3 H+ (R00787, EC 1.7.1.15). Catalysed by nitrite reductase (NADH) large subunit: EJ357_14775; nitrite reductase (NADH) small subunit: nirD (EJ357_14780).

Phosphate acetyltransferase-acetate kinase pathway, acetyl-CoA => acetate (module M00579, complete in this genome)
(1) Acetyl-CoA <=> Acetyl phosphate. Acetyl-CoA + Orthophosphate <=> CoA + Acetyl phosphate (R00230, EC 2.3.1.8). Catalysed by phosphate acetyltransferase: EJ357_31920.
(2) Acetyl phosphate <=> Acetate. ATP + Acetate <=> ADP + Acetyl phosphate (R00315, EC 2.7.2.1). Catalysed by acetate kinase: EJ357_31915.

CAM (Crassulacean acid metabolism), dark (module M00168, complete in this genome)
(1) Phosphoenolpyruvate + CO2 <=> Oxaloacetate. Orthophosphate + Oxaloacetate <=> H2O + Phosphoenolpyruvate + CO2 (R00345, EC 4.1.1.31). Catalysed by phosphoenolpyruvate carboxylase: EJ357_18880.
(2) Oxaloacetate <=> (S)-Malate. (S)-Malate + NAD+ <=> Oxaloacetate + NADH + H+ (R00342, EC 1.1.1.37). Catalysed by malate dehydrogenase: EJ357_28480.

Reductive citrate cycle (Arnon-Buchanan cycle) (module M00173, partly present)
(1) Acetyl-CoA <=> Pyruvate. 2 Reduced ferredoxin + Acetyl-CoA + CO2 + 2 H+ <=> 2 Oxidized ferredoxin + Pyruvate + CoA (R01196, EC 1.2.7.1, 1.2.7.11). Catalysed by pyruvate ferredoxin oxidoreductase alpha subunit: porA (EJ357_43640); pyruvate ferredoxin oxidoreductase beta subunit: EJ357_43635; pyruvate ferredoxin oxidoreductase gamma subunit: EJ357_43645; 2-oxoglutarate/2-oxoacid ferredoxin oxidoreductase subunit alpha: EJ357_27340; 2-oxoglutarate/2-oxoacid ferredoxin oxidoreductase subunit beta: EJ357_27335.
(2) Pyruvate <=> Phosphoenolpyruvate. ATP + Pyruvate + Orthophosphate <=> AMP + Phosphoenolpyruvate + Diphosphate (R00206, EC 2.7.9.1). Catalysed by pyruvate, orthophosphate dikinase: EJ357_14845, EJ357_43885.
(3) Phosphoenolpyruvate <=> Oxaloacetate. Reaction R00345 (EJ357_18880), as in step 1 of module M00168.
- Alternative to steps 2-3: Pyruvate <=> Oxaloacetate. ATP + Pyruvate + HCO3- <=> ADP + Orthophosphate + Oxaloacetate (R00344, EC 6.4.1.1). Catalysed by pyruvate carboxylase: EJ357_42750.
(4) Oxaloacetate <=> (S)-Malate. Reaction R00342 (EJ357_28480), as in step 2 of module M00168.
(5) (S)-Malate <=> Fumarate. (S)-Malate <=> Fumarate + H2O (R01082, EC 4.2.1.2). Catalysed by fumarate hydratase, class I: EJ357_29735; fumarate hydratase, class II: EJ357_29730.
(6) Fumarate <=> Succinate. Quinone + Succinate <=> Hydroquinone + Fumarate (R02164, EC 1.3.5.1). Catalysed by succinate dehydrogenase flavoprotein subunit: EJ357_04360, EJ357_04600, EJ357_28755, EJ357_30115; succinate dehydrogenase iron-sulfur subunit: EJ357_04595, EJ357_28750, EJ357_30110; succinate dehydrogenase cytochrome b subunit: EJ357_04605, sdhC (EJ357_28765); succinate dehydrogenase membrane anchor subunit: EJ357_28760.
(7) Succinate <=> Succinyl-CoA. ATP + Succinate + CoA <=> ADP + Orthophosphate + Succinyl-CoA (R00405, EC 6.2.1.5). Catalysed by succinyl-CoA synthetase alpha subunit: sucD (EJ357_28365), sucD (EJ357_39405); succinyl-CoA synthetase beta subunit: EJ357_28360, EJ357_39400.
(8) Succinyl-CoA <=> 2-Oxoglutarate. 2 Reduced ferredoxin + Succinyl-CoA + CO2 + 2 H+ <=> 2 Oxidized ferredoxin + 2-Oxoglutarate + CoA (R01197, EC 1.2.7.11, 1.2.7.3). Catalysed by 2-oxoglutarate/2-oxoacid ferredoxin oxidoreductase subunit alpha: EJ357_27340; 2-oxoglutarate/2-oxoacid ferredoxin oxidoreductase subunit beta: EJ357_27335.
(9) 2-Oxoglutarate <=> Isocitrate. Isocitrate + NADP+ <=> 2-Oxoglutarate + CO2 + NADPH + H+ (R00267, EC 1.1.1.42). Catalysed by isocitrate dehydrogenase: EJ357_05040.
(10) Isocitrate <=> cis-Aconitate. Isocitrate <=> cis-Aconitate + H2O (R01900, EC 4.2.1.3). Catalysed by aconitate hydratase A / 2-methylisocitrate dehydratase: acnA (EJ357_35510).
(11) cis-Aconitate <=> Citrate. Citrate <=> cis-Aconitate + H2O (R01325, EC 4.2.1.3). Catalysed by aconitate hydratase A / 2-methylisocitrate dehydratase: acnA.
(12) Citrate <=> (3S)-Citryl-CoA. Reaction R01322. No gene is listed for this step.
(13) (3S)-Citryl-CoA <=> Oxaloacetate + Acetyl-CoA. Reaction R00354. No gene is listed for this step.

Reductive pentose phosphate cycle (Calvin cycle) (module M00165, partly present)
(1) CO2 + D-Ribulose 1,5-bisphosphate <=> 3-Phospho-D-glycerate. Reaction R00024. No gene is listed for this step.
(2) 3-Phospho-D-glycerate <=> 3-Phospho-D-glyceroyl phosphate. ATP + 3-Phospho-D-glycerate <=> ADP + 3-Phospho-D-glyceroyl phosphate (R01512, EC 2.7.2.3). Catalysed by phosphoglycerate kinase: EJ357_11270.
(3) 3-Phospho-D-glyceroyl phosphate <=> D-Glyceraldehyde 3-phosphate. D-Glyceraldehyde 3-phosphate + Orthophosphate + NAD+ <=> 3-Phospho-D-glyceroyl phosphate + NADH + H+ (R01061, EC 1.2.1.12). Catalysed by glyceraldehyde 3-phosphate dehydrogenase (phosphorylating): gap (EJ357_01760), gap (EJ357_11275), EJ357_42910, gap (EJ357_43585).
(4) D-Glyceraldehyde 3-phosphate <=> Glycerone phosphate (R01015, EC 5.3.1.1). Catalysed by triosephosphate isomerase (TIM): EJ357_11265.
(5) D-Glyceraldehyde 3-phosphate + Glycerone phosphate <=> D-Fructose 1,6-bisphosphate. D-Fructose 1,6-bisphosphate <=> Glycerone phosphate + D-Glyceraldehyde 3-phosphate (R01068, EC 4.1.2.13). Catalysed by fructose-bisphosphate aldolase, class II: EJ357_25280, EJ357_41850; fructose-bisphosphate aldolase, class I: EJ357_43520.
(6) D-Fructose 1,6-bisphosphate <=> D-Fructose 6-phosphate. D-Fructose 1,6-bisphosphate + H2O <=> D-Fructose 6-phosphate + Orthophosphate (R00762, EC 3.1.3.11). Catalysed by fructose-1,6-bisphosphatase II: glpX (EJ357_29750).
(7) D-Fructose 6-phosphate + D-Glyceraldehyde 3-phosphate <=> D-Erythrose 4-phosphate + D-Xylulose 5-phosphate. Reaction R01067 (EJ357_11175, EJ357_38890, EJ357_39805), as in step 8 of module M00004.
(8) D-Erythrose 4-phosphate + Glycerone phosphate <=> Sedoheptulose 1,7-bisphosphate. Sedoheptulose 1,7-bisphosphate <=> Glycerone phosphate + D-Erythrose 4-phosphate (R01829, EC 4.1.2.13). Catalysed by fructose-bisphosphate aldolase, class II: EJ357_25280, EJ357_41850; fructose-bisphosphate aldolase, class I: EJ357_43520.
(9) From the product of step 7: D-Erythrose 4-phosphate + D-Fructose 6-phosphate <=> Sedoheptulose 7-phosphate + D-Glyceraldehyde 3-phosphate. Reaction R08575 (tal), as in step 7 of module M00004.
(10) From the product of step 8: Sedoheptulose 1,7-bisphosphate <=> Sedoheptulose 7-phosphate. Reaction R01845. No gene is listed for this step.
(11) Sedoheptulose 7-phosphate + D-Glyceraldehyde 3-phosphate <=> D-Ribose 5-phosphate + D-Xylulose 5-phosphate. Reaction R01641 (EJ357_11175, EJ357_38890, EJ357_39805), as in step 6 of module M00004.
(12) D-Ribose 5-phosphate <=> D-Ribulose 5-phosphate. Reaction R01056 (EJ357_15745, EJ357_41880), as in step 5 of module M00004.
(13) From the product of step 11: D-Xylulose 5-phosphate <=> D-Ribulose 5-phosphate. Reaction R01529 (rpe), as in step 4 of module M00004.
(14) D-Ribulose 5-phosphate <=> D-Ribulose 1,5-bisphosphate. Reaction R01523. No gene is listed for this step.

Lysine degradation, bacteria, L-lysine => glutarate => succinate/acetyl-CoA (module M00957, partly present)
(1) L-Lysine <=> 5-Aminopentanamide. L-Lysine + Oxygen <=> 5-Aminopentanamide + CO2 + H2O (R00449, EC 1.13.12.2). Catalysed by lysine 2-monooxygenase: EJ357_08035.
(2) 5-Aminopentanamide <=> 5-Aminopentanoate. 5-Aminopentanamide + H2O <=> 5-Aminopentanoate + Ammonia (R02273, EC 3.5.1.30). Catalysed by 5-aminopentanamidase: EJ357_08040.
(3) 5-Aminopentanoate <=> 5-Oxopentanoate. 5-Aminopentanoate + 2-Oxoglutarate <=> 5-Oxopentanoate + L-Glutamate (R02274, EC 2.6.1.48). Catalysed by 4-aminobutyrate aminotransferase / (S)-3-amino-2-methylpropionate transaminase / 5-aminovalerate transaminase: gabT (EJ357_33345).
(4) 5-Oxopentanoate <=> Glutarate. 5-Oxopentanoate + NAD+ + H2O <=> Glutarate + NADH + H+ (R02401, EC 1.2.1.20). Catalysed by succinate-semialdehyde dehydrogenase / glutarate-semialdehyde dehydrogenase: EJ357_06540, EJ357_28200, EJ357_45675.
(5) Glutarate + 2-Oxoglutarate <=> (S)-2-Hydroxyglutarate + Succinate. Reaction R12216. No gene is listed for this step.
(6) (S)-2-Hydroxyglutarate <=> 2-Oxoglutarate. (S)-2-Hydroxyglutarate + Quinone <=> 2-Oxoglutarate + Hydroquinone (R12217, EC 1.1.5.13). Catalysed by (S)-2-hydroxyglutarate dehydrogenase: EJ357_21630.
(7) From the product of step 4: Glutarate <=> Glutaryl-CoA. Reaction R13035. No gene is listed for this step.
(8) Glutaryl-CoA <=> Crotonoyl-CoA. Glutaryl-CoA + Electron-transferring flavoprotein <=> Crotonoyl-CoA + Reduced electron-transferring flavoprotein + CO2 (R02488, EC 1.3.8.6). Catalysed by glutaryl-CoA dehydrogenase: EJ357_09945.
(9) Crotonoyl-CoA <=> (S)-3-Hydroxybutanoyl-CoA. (S)-3-Hydroxybutanoyl-CoA <=> Crotonoyl-CoA + H2O (R03026, EC 4.2.1.17). Catalysed by enoyl-CoA hydratase: EJ357_32155; 3-hydroxyacyl-CoA dehydrogenase / enoyl-CoA hydratase / 3-hydroxybutyryl-CoA epimerase: EJ357_40390.
(10) (S)-3-Hydroxybutanoyl-CoA <=> Acetoacetyl-CoA. (S)-3-Hydroxybutanoyl-CoA + NAD+ <=> Acetoacetyl-CoA + NADH + H+ (R01975, EC 1.1.1.35). Catalysed by 3-hydroxyacyl-CoA dehydrogenase / enoyl-CoA hydratase / 3-hydroxybutyryl-CoA epimerase: EJ357_40390.
(11) Acetoacetyl-CoA <=> Acetyl-CoA. 2 Acetyl-CoA <=> CoA + Acetoacetyl-CoA (R00238, EC 2.3.1.16, 2.3.1.9). Catalysed by acetyl-CoA C-acetyltransferase: EJ357_05930, EJ357_11875, EJ357_13705, EJ357_18600, EJ357_31730, EJ357_40385, EJ357_42500, EJ357_44130; acetyl-CoA acyltransferase: EJ357_11875, EJ357_13705, EJ357_42500, EJ357_07260, EJ357_35665.

Phenylacetate degradation, phenylaxetate => acetyl-CoA/succinyl-CoA (module M00878, partly present)
(1) Phenylacetic acid <=> Phenylacetyl-CoA. ATP + Phenylacetic acid + CoA <=> AMP + Diphosphate + Phenylacetyl-CoA (R02539, EC 6.2.1.30). Catalysed by phenylacetate-CoA ligase: paaF (EJ357_44075).
(2) Phenylacetyl-CoA <=> 2-(1,2-Epoxy-1,2-dihydrophenyl)acetyl-CoA. Phenylacetyl-CoA + Oxygen + NADPH + H+ <=> 2-(1,2-Epoxy-1,2-dihydrophenyl)acetyl-CoA + H2O + NADP+ (R09838, EC 1.14.13.149). Catalysed by ring-1,2-phenylacetyl-CoA epoxidase subunit PaaA: EJ357_05525; ring-1,2-phenylacetyl-CoA epoxidase subunit PaaB: EJ357_05520; ring-1,2-phenylacetyl-CoA epoxidase subunit PaaC: paaI (EJ357_05515); ring-1,2-phenylacetyl-CoA epoxidase subunit PaaD: paaJ (EJ357_05510).
(3) 2-(1,2-Epoxy-1,2-dihydrophenyl)acetyl-CoA <=> 2-Oxepin-2(3H)-ylideneacetyl-CoA (R09837, EC 5.3.3.18). Catalysed by 2-(1,2-epoxy-1,2-dihydrophenyl)acetyl-CoA isomerase: EJ357_20005, EJ357_30350.
(4) 2-Oxepin-2(3H)-ylideneacetyl-CoA <=> 3-Oxo-5,6-dehydrosuberyl-CoA semialdehyde. Reaction R09836. No gene is listed for this step.
(5) 3-Oxo-5,6-dehydrosuberyl-CoA semialdehyde <=> 3-Oxo-5,6-dehydrosuberyl-CoA. Reaction R09820. No gene is listed for this step.
(6) 3-Oxo-5,6-dehydrosuberyl-CoA <=> 5-Carboxy-2-pentenoyl-CoA. 3-Oxo-5,6-dehydrosuberyl-CoA + CoA <=> 5-Carboxy-2-pentenoyl-CoA + Acetyl-CoA (R09839, EC 2.3.1.223). Catalysed by 2-(1,2-epoxy-1,2-dihydrophenyl)acetyl-CoA isomerase: EJ357_20005, EJ357_30350.
(7) 5-Carboxy-2-pentenoyl-CoA <=> (3S)-3-Hydroxyadipyl-CoA. 5-Carboxy-2-pentenoyl-CoA + H2O <=> (3S)-3-Hydroxyadipyl-CoA (R06942, EC 4.2.1.17). Catalysed by enoyl-CoA hydratase: EJ357_32155; 3-hydroxyacyl-CoA dehydrogenase / enoyl-CoA hydratase / 3-hydroxybutyryl-CoA epimerase: EJ357_40390.
(8) (3S)-3-Hydroxyadipyl-CoA <=> 3-Oxoadipyl-CoA. (3S)-3-Hydroxyadipyl-CoA + NAD+ <=> 3-Oxoadipyl-CoA + NADH + H+ (R06941, EC 1.1.1.157, 1.1.1.35). Catalysed by 3-hydroxybutyryl-CoA dehydrogenase: EJ357_03105, EJ357_08820, EJ357_23525, EJ357_31650, EJ357_38690, EJ357_38770; 3-hydroxyacyl-CoA dehydrogenase / enoyl-CoA hydratase / 3-hydroxybutyryl-CoA epimerase: EJ357_40390.
(9) 3-Oxoadipyl-CoA <=> Succinyl-CoA. Succinyl-CoA + Acetyl-CoA <=> CoA + 3-Oxoadipyl-CoA (R00829, EC 2.3.1.16). Catalysed by acetyl-CoA acyltransferase: EJ357_11875, EJ357_13705, EJ357_42500, EJ357_07260, EJ357_35665.

F420 biosynthesis, archaea (module M00378, partly present)
(1) 5-Amino-6-(1-D-ribitylamino)uracil <=> 5-Amino-5-(4-hydroxybenzyl)-6-(D-ribitylimino)-5,6-dihydrouracil. 5-Amino-6-(1-D-ribitylamino)uracil + L-Tyrosine + S-Adenosyl-L-methionine <=> 5-Amino-5-(4-hydroxybenzyl)-6-(D-ribitylimino)-5,6-dihydrouracil + Iminoglycine + L-Methionine + 5'-Deoxyadenosine (R12161, EC 2.5.1.147). Catalysed by FO synthase: EJ357_19745.
(2) 5-Amino-5-(4-hydroxybenzyl)-6-(D-ribitylimino)-5,6-dihydrouracil <=> 7,8-Didemethyl-8-hydroxy-5-deazariboflavin. 5-Amino-5-(4-hydroxybenzyl)-6-(D-ribitylimino)-5,6-dihydrouracil + S-Adenosyl-L-methionine <=> 7,8-Didemethyl-8-hydroxy-5-deazariboflavin + Ammonia + L-Methionine + 5'-Deoxyadenosine (R12162, EC 4.3.1.32). Catalysed by FO synthase: EJ357_19745.
(3) New starting compound: (2S)-2-Phospholactate <=> (2S)-Lactyl-2-diphospho-5'-guanosine. (2S)-2-Phospholactate + GTP <=> (2S)-Lactyl-2-diphospho-5'-guanosine + Diphosphate (R09397, EC 2.7.7.68). Catalysed by 2-phospho-L-lactate/phosphoenolpyruvate guanylyltransferase: cofC (EJ357_32820).
(4) (2S)-Lactyl-2-diphospho-5'-guanosine + 7,8-Didemethyl-8-hydroxy-5-deazariboflavin <=> Coenzyme F420-0. 7,8-Didemethyl-8-hydroxy-5-deazariboflavin + (2S)-Lactyl-2-diphospho-5'-guanosine <=> Coenzyme F420-0 + GMP (R09398, EC 2.7.8.28). Catalysed by LPPG:FO 2-phospho-L-lactate transferase: EJ357_18275.
(5) Coenzyme F420-0 <=> Coenzyme F420-1. Coenzyme F420-0 + GTP + L-Glutamate <=> Coenzyme F420-1 + GDP + Orthophosphate (R09399, EC 6.3.2.31). Catalysed by dehydro coenzyme F420 reductase / coenzyme F420-0:L-glutamate ligase / coenzyme F420-1:gamma-L-glutamate ligase: EJ357_18280.
(6) Coenzyme F420-1 <=> Coenzyme F420. Coenzyme F420-1 + GTP + L-Glutamate <=> Coenzyme F420 + GDP + Orthophosphate (R09400, EC 6.3.2.34). Catalysed by dehydro coenzyme F420 reductase / coenzyme F420-0:L-glutamate ligase / coenzyme F420-1:gamma-L-glutamate ligase: EJ357_18280.

Xylene degradation, xylene => methylbenzoate (module M00537, partly present)
(1) p-Xylene <=> 4-Methylbenzyl alcohol. Reaction R05288. No gene is listed for this step.
(2) 4-Methylbenzyl alcohol <=> p-Tolualdehyde. 4-Methylbenzyl alcohol + NAD+ <=> p-Tolualdehyde + NADH + H+ (R05282, EC 1.1.1.90). Catalysed by aryl-alcohol dehydrogenase: EJ357_03400.
(3) p-Tolualdehyde <=> Toluate. p-Tolualdehyde + NADP+ + H2O <=> Toluate + NADPH + H+ (R05289, EC 1.2.1.28). Catalysed by benzaldehyde dehydrogenase (NAD): EJ357_04005.
(4) New starting compound: o-Xylene <=> 2-Methylbenzyl alcohol. Reaction R05442. No gene is listed for this step.
(5) 2-Methylbenzyl alcohol <=> 2-Methylbenzaldehyde. 2-Methylbenzyl alcohol + NAD+ <=> 2-Methylbenzaldehyde + NADH + H+ (R05348, EC 1.1.1.90). Catalysed by aryl-alcohol dehydrogenase: EJ357_03400.
(6) 2-Methylbenzaldehyde <=> o-Toluate. 2-Methylbenzaldehyde + NADP+ + H2O <=> o-Toluate + NADPH + H+ (R05663, EC 1.2.1.28). Catalysed by benzaldehyde dehydrogenase (NAD): EJ357_04005.
(7) New starting compound: m-Xylene <=> 3-Methylbenzyl alcohol. Reaction R05443. No gene is listed for this step.
(8) 3-Methylbenzyl alcohol <=> 3-Methylbenzaldehyde. 3-Methylbenzyl alcohol + NAD+ <=> 3-Methylbenzaldehyde + NADH + H+ (R05347, EC 1.1.1.90). Catalysed by aryl-alcohol dehydrogenase: EJ357_03400.
(9) 3-Methylbenzaldehyde <=> m-Methylbenzoate. 3-Methylbenzaldehyde + NADP+ + H2O <=> m-Methylbenzoate + NADPH + H+ (R05664, EC 1.2.1.28). Catalysed by benzaldehyde dehydrogenase (NAD): EJ357_04005.

Semi-phosphorylative Entner-Doudoroff pathway, gluconate => glycerate-3P (module M00308, partly present)
(1) D-Gluconic acid <=> 2-Dehydro-3-deoxy-D-gluconate. Reaction R01538. No gene is listed for this step.
(2) 2-Dehydro-3-deoxy-D-gluconate <=> 2-Dehydro-3-deoxy-6-phospho-D-gluconate. ATP + 2-Dehydro-3-deoxy-D-gluconate <=> ADP + 2-Dehydro-3-deoxy-6-phospho-D-gluconate (R01541, EC 2.7.1.45). Catalysed by 2-dehydro-3-deoxygluconokinase: EJ357_29475, EJ357_45965.
(3) 2-Dehydro-3-deoxy-6-phospho-D-gluconate <=> D-Glyceraldehyde 3-phosphate + Pyruvate (R05605, EC 4.1.2.14). Catalysed by 2-dehydro-3-deoxyphosphogluconate aldolase / (4S)-4-hydroxy-2-oxoglutarate aldolase: eda (EJ357_13530), eda (EJ357_45960).
(4) D-Glyceraldehyde 3-phosphate <=> 3-Phospho-D-glyceroyl phosphate. Reaction R01061 (gap, EJ357_42910), as in step 3 of module M00165.
(5) 3-Phospho-D-glyceroyl phosphate <=> 3-Phospho-D-glycerate. Reaction R01512 (EJ357_11270), as in step 2 of module M00165.

Toluene degradation, toluene => benzoate (module M00538, partly present)
(1) Toluene <=> Benzyl alcohol. Reaction R02550. No gene is listed for this step.
(2) Benzyl alcohol <=> Benzaldehyde. Benzyl alcohol + NAD+ <=> Benzaldehyde + NADH + H+ (R01763, EC 1.1.1.90). Catalysed by aryl-alcohol dehydrogenase: EJ357_03400.
(3) Benzaldehyde <=> Benzoate. Benzaldehyde + NAD+ + H2O <=> Benzoate + NADH + H+ (R01419, EC 1.2.1.28). Catalysed by benzaldehyde dehydrogenase (NAD): EJ357_04005.

Further reactions
- Acetyl-CoA <=> Malonyl-CoA. ATP + Acetyl-CoA + HCO3- <=> ADP + Orthophosphate + Malonyl-CoA (R00742, EC 6.4.1.2). Catalysed by acetyl-CoA/propionyl-CoA/long-chain acyl-CoA carboxylase, biotin carboxylase, biotin carboxyl carrier protein: EJ357_29155, EJ357_34795.
- 3-Hydroxypropionyl-CoA <=> Propenoyl-CoA. 3-Hydroxypropionyl-CoA <=> Propenoyl-CoA + H2O (R03045, EC 4.2.1.17). Catalysed by enoyl-CoA hydratase: EJ357_32155; 3-hydroxyacyl-CoA dehydrogenase / enoyl-CoA hydratase / 3-hydroxybutyryl-CoA epimerase: EJ357_40390.
- Propanoyl-CoA <=> (S)-Methylmalonyl-CoA. ATP + Propanoyl-CoA + HCO3- <=> ADP + Orthophosphate + (S)-Methylmalonyl-CoA (R01859, EC 6.4.1.3). Catalysed by acetyl-CoA/propionyl-CoA/long-chain acyl-CoA carboxylase, biotin carboxylase, biotin carboxyl carrier protein: EJ357_29155, EJ357_34795; propionyl-CoA/long-chain acyl-CoA carboxylase carboxyl transferase subunit: EJ357_29180; acyl-CoA carboxylase epsilon subunit: EJ357_29175.
- (S)-Methylmalonyl-CoA <=> (R)-Methylmalonyl-CoA. (R)-Methylmalonyl-CoA <=> (S)-Methylmalonyl-CoA (R02765, EC 5.1.99.1). Catalysed by methylmalonyl-CoA/ethylmalonyl-CoA epimerase: mce (EJ357_31725).
- (R)-Methylmalonyl-CoA <=> Succinyl-CoA (R00833, EC 5.4.99.2). Catalysed by methylmalonyl-CoA mutase: EJ357_42855, EJ357_42860; methylmalonyl-CoA mutase, N-terminal domain: EJ357_28870.
- 2-Hydroxymuconate semialdehyde <=> 2-Hydroxymuconate. 2-Hydroxymuconate semialdehyde + NAD+ + H2O <=> 2-Hydroxymuconate + NADH + H+ (R02762, EC 1.2.1.85). Catalysed by aminomuconate-semialdehyde/2-hydroxymuconate-6-semialdehyde dehydrogenase: EJ357_37720.
- 2-Hydroxymuconate <=> gamma-Oxalocrotonate (R03966, EC 5.3.2.6). Catalysed by 4-oxalocrotonate tautomerase: EJ357_19550.
- 4-Hydroxy-2-oxopentanoate <=> Pyruvate + Acetaldehyde. Acetaldehyde + Pyruvate <=> 4-Hydroxy-2-oxopentanoate (R00750, EC 4.1.3.39). Catalysed by 4-hydroxy 2-oxovalerate aldolase: dmpG (EJ357_31440).
- 2-Hydroxy-5-methyl-cis,cis-muconic semialdehyde <=> 2-Hydroxy-5-methyl-cis,cis-muconate. 2-Hydroxy-5-methyl-cis,cis-muconic semialdehyde + NAD+ + H2O <=> 2-Hydroxy-5-methyl-cis,cis-muconate + NADH + H+ (R05353, EC 1.2.1.85). Catalysed by aminomuconate-semialdehyde/2-hydroxymuconate-6-semialdehyde dehydrogenase: EJ357_37720.
- 2-Hydroxy-5-methyl-cis,cis-muconate <=> 2-Oxo-5-methyl-cis-muconate (R05389, EC 5.3.2.6). Catalysed by 4-oxalocrotonate tautomerase: EJ357_19550.
- (2S)-Ethylmalonyl-CoA <=> (2R)-Ethylmalonyl-CoA (R09979, EC 5.1.99.1). Catalysed by methylmalonyl-CoA/ethylmalonyl-CoA epimerase: mce.
- (2R)-Ethylmalonyl-CoA <=> (2S)-Methylsuccinyl-CoA (R09292, EC 5.4.99.63). Catalysed by ethylmalonyl-CoA mutase: EJ357_38670.
- Oxaloacetate + Acetyl-CoA <=> Citrate. Citrate + CoA <=> Acetyl-CoA + H2O + Oxaloacetate (R00351, EC 2.3.3.1). Catalysed by citrate synthase: EJ357_16515, EJ357_20205, EJ357_34350, EJ357_34355.
- Isocitrate <=> Oxalosuccinate. Isocitrate + NADP+ <=> Oxalosuccinate + NADPH + H+ (R01899, EC 1.1.1.42). Catalysed by isocitrate dehydrogenase: EJ357_05040.
- Oxalosuccinate <=> 2-Oxoglutarate. Oxalosuccinate <=> 2-Oxoglutarate + CO2 (R00268, EC 1.1.1.42). Catalysed by isocitrate dehydrogenase: EJ357_05040.
- 2-Oxoglutarate <=> L-Glutamate. L-Glutamate + NADP+ + H2O <=> 2-Oxoglutarate + Ammonia + NADPH + H+ (R00248, EC 1.4.1.13, 1.4.1.3). Catalysed by glutamate dehydrogenase (NAD(P)+): EJ357_40645; glutamate synthase (NADPH) large chain: EJ357_11925; glutamate synthase (NADPH) small chain: EJ357_11460, EJ357_11920.
- Glycine <=> L-Serine. 5,10-Methylenetetrahydrofolate + Glycine + H2O <=> Tetrahydrofolate + L-Serine (R00945, EC 2.1.2.1). Catalysed by glycine hydroxymethyltransferase: EJ357_07045, EJ357_28600, EJ357_31560, EJ357_32230.
- D-Glycerate <=> 2-Phospho-D-glycerate. D-Glycerate + ATP <=> 2-Phospho-D-glycerate + ADP (R08572, EC 2.7.1.165). Catalysed by glycerate 2-kinase: EJ357_38640.
- 2-Phospho-D-glycerate <=> Phosphoenolpyruvate. 2-Phospho-D-glycerate <=> Phosphoenolpyruvate + H2O (R00658, EC 4.2.1.11). Catalysed by enolase 1/2/3: EJ357_18685.
- trans-Cinnamate <=> cis-3-(3-Carboxyethenyl)-3,5-cyclohexadiene-1,2-diol. trans-Cinnamate + Oxygen + NADH + H+ <=> cis-3-(3-Carboxyethenyl)-3,5-cyclohexadiene-1,2-diol + NAD+ (R06783, EC 1.14.12.19). Catalysed by 3-phenylpropionate/trans-cinnamate dioxygenase ferredoxin reductase component: EJ357_07055, EJ357_12355, EJ357_14690, EJ357_37710; 3-phenylpropionate/trans-cinnamate dioxygenase ferredoxin component: EJ357_07150, EJ357_11105.
- trans-3-Hydroxycinnamate <=> trans-2,3-Dihydroxycinnamate. trans-3-Hydroxycinnamate + Oxygen + NADH + H+ <=> trans-2,3-Dihydroxycinnamate + H2O + NAD+ (R06787, EC 1.14.13.127). Catalysed by 3-(3-hydroxy-phenyl)propionate hydroxylase: EJ357_34040, EJ357_34860.
- Acetate <=> Acetyl-CoA. ATP + Acetate + CoA <=> AMP + Diphosphate + Acetyl-CoA (R00235, EC 6.2.1.1). Catalysed by acetyl-CoA synthetase: EJ357_05925, acs (EJ357_25720), EJ357_37395, acsA (EJ357_43390).
